Glutathione metabolism in Bacillus selenitireducens (strain ATCC 700615 / DSM 15326 / MLS10)
Subsystem of Path2Models BMID000000140534, a genome-scale metabolic model of Bacillus selenitireducens (strain ATCC 700615 / DSM 15326 / MLS10). It holds 13 reactions and 14 genes.
The model assigns no subsystems; reactions are grouped by the KEGG pathway of their KEGG reaction, so a group may be only a fragment of its pathway. Arrows are two-way because the pipeline did not curate directions.

1. S-adenosylmethioninamine:spermidine 3-aminopropyltransferase, EC 2.5.1.16, 2.5.1.22
   H(+) + 5'-S-methyl-5'-thioadenosine + spermine(4+) ⇌ spermidine(3+) + S-adenosylmethioninaminium  (intracellular)
   Genes: Bsel_3194 or Bsel_3213
   KEGG R02869

2. S-adenosylmethioninamine:putrescine 3-aminopropyltransferase, EC 2.5.1.16
   H(+) + spermidine(3+) + 5'-S-methyl-5'-thioadenosine ⇌ putrescine + S-adenosylmethioninaminium  (intracellular)
   Genes: Bsel_3194 or Bsel_3213 or MetaCyc_GHLG_3283_MONOMER or MetaCyc_GHLG_3302_MONOMER
   KEGG R01920

3. S-adenosylmethioninamine:cadaverine 3-aminopropyltransferase, EC 2.5.1.16
   H(+) + 5'-S-methyl-5'-thioadenosine + aminopropylcadaverine ⇌ S-adenosylmethioninaminium + cadaverine  (intracellular)
   Genes: Bsel_3194 or Bsel_3213
   KEGG R08359

4. (5-Glutamyl)-peptide:amino-acid 5-glutamyltransferase, EC 2.3.2.2
   H2O + R-S-Glutathione ⇌ H(+) + R-S-Cysteinylglycine + L-glutamate  (intracellular)
   Genes: Bsel_0707 or Bsel_0857 or Bsel_2735
   KEGG R03916

5. glutathione gamma-glutamylaminopeptidase, EC 2.3.2.2, 3.4.11.4, 3.4.19.13
   H2O + glutathione ⇌ L-cysteinylglycine + L-glutamate  (intracellular)
   Genes: Bsel_0707 or Bsel_0857 or Bsel_2735
   KEGG R00494

6. glutathione:L-amino-acid 5-glutamyltransferase, EC 2.3.2.2
   H(+) + an L-amino acid + glutathione ⇌ 5-L-glutamyl amino acid + L-cysteinylglycine  (intracellular)
   Genes: Bsel_0707 or Bsel_0857 or Bsel_2735 or MetaCyc_GHLG_3166_MONOMER or MetaCyc_GHLG_749_MONOMER or MetaCyc_GHLG_899_MONOMER or MetaCyc_GHLG_2824_MONOMER
   KEGG R01262

7. (5-L-Glutamyl)-L-amino-acid 5-glutamyltransferase (cyclizing), EC 2.3.2.4
   H(+) + an L-amino acid + 5-oxo-L-prolinate ⇌ 5-L-glutamyl amino acid  (intracellular)
   KEGG R03749

8. L-cysteinylglycine dipeptidase, EC 3.4.11.1, 3.4.11.2, 3.4.11.23, 3.4.13.-, 3.4.13.18, 3.4.13.3
   H2O + L-cysteinylglycine ⇌ glycine + L-cysteine zwitterion  (intracellular)
   KEGG R00899

9. 5-oxo-L-proline amidohydrolase (ATP-hydrolysing), EC 3.5.2.9
   2 H2O + ATP + 5-oxo-L-prolinate ⇌ H(+) + ADP + L-glutamate + phosphate  (intracellular)
   KEGG R00251

10. glutathione:hydrogen-peroxide oxidoreductase, EC 1.11.1.9
   hydrogen peroxide + 2 glutathione ⇌ glutathione disulfide(2-) + 2 H2O  (intracellular)
   Genes: Bsel_0282
   KEGG R00274

11. Isocitrate:NADP+ oxidoreductase (decarboxylating), EC 1.1.1.42
   CO(2) + 2-oxoglutarate + NADPH ⇌ NADP(+) + isocitrate(3-)  (intracellular)
   Genes: Bsel_1354
   KEGG R00267

12. 6-phospho-D-gluconate:NADP+ 2-oxidoreductase (decarboxylating), EC 1.1.1.-, 1.1.1.44
   CO(2) + D-ribulose 5-phosphate(2-) + NADPH ⇌ 6-phosphonatooxy-D-gluconate + NADP(+)  (intracellular)
   Genes: MetaCyc_GHLG_3325_MONOMER
   KEGG R01528

13. D-glucose-6-phosphate:NADP+ 1-oxidoreductase, EC 1.1.1.49
   H(+) + 6-O-phosphono-D-glucono-1,5-lactone + NADPH ⇌ NADP(+) + beta-D-glucose 6-phosphate(2-)  (intracellular)
   KEGG R00835, R02736